Pathway: Ribosome - Chlamydia trachomatis E/Bour
KEGG pathway ctrb03010
Organism: Chlamydia trachomatis E/Bour (Prokaryotes > Bacteria > Chlamydiota > Chlamydia)
Genes are placed on KEGG's reference pathway by orthology. The organism may not use every step.
Class: Genetic Information Processing > Translation

Genes:
* BOUR_00100: 30S ribosomal protein S1 [K02945]
* BOUR_00727: 30S ribosomal protein S2 [K02967]
* BOUR_00558: 30S ribosomal protein S3 [K02982]
* BOUR_00666: 30S ribosomal protein S4 [K02986]
* BOUR_00548: 30S ribosomal protein S5 [K02988]
* BOUR_00858: 30S ribosomal protein S6 [K02990]
* BOUR_00467: 30S ribosomal protein S7 [K02992]
* BOUR_00551: 30S ribosomal protein S8 [K02994]
* BOUR_00130: 30S ribosomal protein S9 [K02996]
* BOUR_00465: 30S ribosomal protein S10 [K02946]
* BOUR_00544: 30S ribosomal protein S11 [K02948]
* BOUR_00468: 30S ribosomal protein S12 [K02950]
* BOUR_00545: 30S ribosomal protein S13 [K02952]
* BOUR_00843: 30S ribosomal protein S14 [K02954]
* BOUR_00905: 30S ribosomal protein S15 [K02956]
* BOUR_00028: 30S ribosomal protein S16 [K02959]
* BOUR_00555: 30S ribosomal protein S17 [K02961]
* BOUR_00859: 30S ribosomal protein S18 [K02963]
* BOUR_00560: 30S ribosomal protein S19 [K02965]
* BOUR_00657: 30S ribosomal protein S20 [K02968]
* BOUR_00362: 30S ribosomal protein S21 [K02970]
* BOUR_00330: 50S ribosomal protein L1 [K02863]
* BOUR_00561: 50S ribosomal protein L2 [K02886]
* BOUR_00564: 50S ribosomal protein L3 [K02906]
* BOUR_00563: 50S ribosomal protein L4 [K02926]
* BOUR_00552: 50S ribosomal protein L5 [K02931]
* BOUR_00550: 50S ribosomal protein L6 [K02933]
* BOUR_00328: 50S ribosomal protein L7/L12 [K02935]
* BOUR_00860: 50S ribosomal protein L9 [K02939]
* BOUR_00329: 50S ribosomal protein L10 [K02864]
* BOUR_00331: 50S ribosomal protein L11 [K02867]
* BOUR_00129: 50S ribosomal protein L13 [K02871]
* BOUR_00554: 50S ribosomal protein L14 [K02874]
* BOUR_00547: 50S ribosomal protein L15 [K02876]
* BOUR_00557: 50S ribosomal protein L16 [K02878]
* BOUR_00542: 50S ribosomal protein L17 [K02879]
* BOUR_00549: 50S ribosomal protein L18 [K02881]
* BOUR_00030: 50S ribosomal protein L19 [K02884]
* BOUR_00896: 50S ribosomal protein L20 [K02887]
* BOUR_00446: 50S ribosomal protein L21 [K02888]
* BOUR_00559: 50S ribosomal protein L22 [K02890]
* BOUR_00562: 50S ribosomal protein L23 [K02892]
* BOUR_00553: 50S ribosomal protein L24 [K02895]
* BOUR_00856: 50S ribosomal protein L25/general stress protein Ctc [K02897]
* BOUR_00445: 50S ribosomal protein L27 [K02899]
* BOUR_00088: 50S ribosomal protein L28 [K02902]
* BOUR_00556: 50S ribosomal protein L29 [K02904]
* BOUR_00024: 50S ribosomal protein L31 type B [K02909]
* BOUR_00869: 50S ribosomal protein L32 [K02911]
* BOUR_00157: 50S ribosomal protein L33 [K02913]
* BOUR_00895: 50S ribosomal protein L35 [K02916]
* BOUR_00842: 50S ribosomal protein L36 [K02919]
* BOUR_00790: 16S ribosomal RNA [K01977]
* BOUR_00803: 16S ribosomal RNA [K01977]
* BOUR_00791: 23S ribosomal RNA [K01980]
* BOUR_00804: 23S ribosomal RNA [K01980]
* BOUR_00792: 5S ribosomal RNA [K01985]
* BOUR_00805: 5S ribosomal RNA [K01985]
